AGORA2 Enterococcus faecium VAN 345: Lysine metabolism
Organism: Enterococcus faecium VAN 345
7 reactions and 6 genes.

- L-Aspartate 4-semialdehyde + Pyruvate <-> 4-hydroxy-tetrahydrodipicolinate + H2O + H+ in the cytosol. 4-hydroxy-tetrahydrodipicolinate synthase, encoded by 1157471.3.1280.peg.
- 4-hydroxy-tetrahydrodipicolinate + H+ + NADH <-> H2O + NAD+ + 2,3,4,5-Tetrahydrodipicolinate in the cytosol. 4-hydroxy-tetrahydrodipicolinate reductase, encoded by 1157471.3.1281.peg.
- L-glutamate + H2O + H+ + 2,3,4,5-Tetrahydrodipicolinate -> LL-2,6-Diaminoheptanedioate + 2-Oxoglutarate in the cytosol. L,L-diaminopimelate aminotransferase (irreversible), encoded by 1157471.3.1282.peg.
- LL-2,6-Diaminoheptanedioate <-> meso-2,6-Diaminoheptanedioate in the cytosol. diaminopimelate epimerase (EC 5.1.1.7), encoded by SM3_RS10460.
- 2-Oxoglutarate + N6-Acetyl-LL-2,6-diaminoheptanedioate <-> N Acetyl L 2 amino 6 oxopimelate + L-glutamate in the cytosol. Acetyl-L,L-diaminopimelate aminotransferase (EC 2.6.1.-), encoded by 1157471.3.1285.peg.
- H2O + N6-Acetyl-LL-2,6-diaminoheptanedioate -> LL-2,6-Diaminoheptanedioate + Acetate in the cytosol. N-acetyl-L,L-diaminopimelate deacetylase irreversible, encoded by 1157471.3.1279_17.peg.
- H+ + L-lysine -> 1,5-Diaminopentane + CO2 in the cytosol. lysine decarboxylase (EC 4.1.1.18), no gene assigned.

Genes: 1157471.3.1282.peg, 1157471.3.1281.peg, 1157471.3.1280.peg, 1157471.3.1285.peg, 1157471.3.1279_17.peg, SM3_RS10460